SRR22360819_bin.26 (ParkinsonLab/Chicken_microbiome): cob(II)yrinate a,c-diamide biosynthesis I (early cobalt insertion)
Organism: an organism or community that the file does not name
4 reactions and 2 genes.

reaction | equation | compartment | EC | gene rule | PMID
rxn02287_c0: S-Adenosyl-L-methionine:uroporphyrin-III C-methyltransferase | 2 S-Adenosyl-L-methionine + UroporphyrinogenIII <-> H+ + 2 S-Adenosyl-homocysteine + Precorrin 2 | cytosol | 2.1.1.107 | k141_154953_10062_8656 | -
rxn05005_c0: S-adenosyl-L-methionine:uroporphyrinogen-III C-methyltransferase | S-Adenosyl-L-methionine + UroporphyrinogenIII <-> H+ + S-Adenosyl-homocysteine + Precorrin 1 | cytosol | 2.1.1.107 | k141_154953_10062_8656 | -
rxn05006_c0: S-adenosyl-L-methionine:precorrin-1 C-methyltransferase | S-Adenosyl-L-methionine + Precorrin 1 <-> S-Adenosyl-homocysteine + Precorrin 2 | cytosol | 2.1.1.107 | k141_154953_10062_8656 | -
rxn06979_c0: cobyrinate:L-glutamine amido-ligase (ADP-forming) | 2 H2O + 2 ATP + 2 L-Glutamine + Cobyrinate -> 2 H+ + 2 ADP + 2 Phosphate + 2 L-Glutamate + Cob(II)yrinate diamide | cytosol | 6.3.5.11 | k141_182134_15016_16320 | -

Genes: k141_154953_10062_8656, k141_182134_15016_16320